blankName (QuantitativeBiology/ai-hackathon-humangem): Vitamin B12 metabolism
Organism: Homo sapiens
4 reactions and 2 genes.

- 2 aquacob(III)alamin + NADH -> 2 cob(II)alamin + H+ + 2 H2O + NAD+ in the cytosol. MAR08613, no gene assigned.
- cob(II)alamin + SAM -> SAH + Methylcobalamin in the cytosol. Methionine Synthase (EC 2.1.1.13), no gene assigned. PMID 10377254.
- cob(II)alamin + NADH <-> cob(I)alamin + H+ + NAD+ in the mitochondria. ATP:cob(I)alamin Co-beta-adenosyltransferase (EC 2.5.1.17), encoded by MMAB or MMAA.
- ATP + cob(I)alamin + H+ <-> cobamide-coenzyme + triphosphate in the mitochondria. ATP:cob(I)alamin Co-beta-adenosyltransferase (EC 2.5.1.17), encoded by MMAB or MMAA.

Genes: MMAB, MMAA